AGORA2 Streptococcus pneumoniae SP6 BS73: CoA synthesis
Organism: Streptococcus pneumoniae SP6 BS73
9 reactions and 10 genes.

1. acyl-carrier protein synthase, EC 2.7.8.7
   apoprotein + CoA → acyl carrier protein + H+ + adenosine 3,5-bismonophosphate(4-)  (cytosol)
   Genes: CGSSP6BS73_RS20235

2. 2 dehydropantoate 2 reductase, EC 1.1.1.169
   2-Dehydropantoate + H+ + NADPH ⇌ NADP+ + (R)-Pantoate  (cytosol)
   Genes: CGSSP6BS73_RS15540

3. Pantothenate Kinase, EC 2.7.1.33
   ATP + (R)-Pantothenate → D-4-Phosphopantothenate + ADP + H+  (cytosol)
   Genes: 406557.5.2256_7.peg or 406557.5.2257_7.peg

4. Phosphopantothenate-Cysteine Ligase, EC 6.3.2.-, 6.3.2.5
   D-4-Phosphopantothenate + ATP + L-cysteine → N-((R)-4-Phosphopantothenoyl)-L-cysteine + AMP + H+ + Diphosphate  (cytosol)
   Genes: CGSSP6BS73_RS19840

5. Phosphopantothenoylcysteine Decarboxylase, EC 4.1.1.36
   N-((R)-4-Phosphopantothenoyl)-L-cysteine + H+ → CO2 + Pantetheine 4-phosphate  (cytosol)
   Genes: 406557.5.1387.peg

6. Phosphopantetheine Adenylyltransferase (Ec 2.7.7.3)
   ATP + H+ + Pantetheine 4-phosphate → Dephospho-CoA + Diphosphate  (cytosol)
   Genes: 406557.5.1976_15.peg or 406557.5.1977_15.peg

7. Dephospho Coenzyme A Kinase, EC 2.7.1.24
   ATP + Dephospho-CoA → ADP + CoA + H+  (cytosol)
   Genes: 406557.5.648_12.peg

8. ATP:Pantothenate 4-Phosphotransferase, EC 2.7.1.33
   ATP + pantetheine ⇌ ADP + H+ + Pantetheine 4-phosphate  (cytosol)
   Genes: 406557.5.2256_7.peg or 406557.5.2257_7.peg

9. (R)-4-Phosphopantothenate:L-Cysteine Ligase Ec:6.3.2.5
   D-4-Phosphopantothenate + CTP + L-cysteine → N-((R)-4-Phosphopantothenoyl)-L-cysteine + CMP + H+ + Diphosphate  (cytosol)
   Genes: 406557.5.1386.peg